Cysteine Metabolism in Eubacterium yurii subsp margaretiae ATCC 43715
Subsystem of EMBL GEMs Eubacterium yurii subsp margaretiae ATCC 43715, a genome-scale metabolic model of Eubacterium yurii subsp margaretiae ATCC 43715. It holds 9 reactions and 7 genes.
The model file names no subsystems; reactions are grouped by the subsystem or pathway that their identifiers have in BiGG, VMH, KEGG or MetaCyc, so a group may be only a fragment of its pathway.

reaction | equation | compartment | EC | gene rule | PMID
Alanyl aminopeptidase (cys-gly) | Cys-Gly + H2O → L-Cysteine + Glycine | cytosol | 3.4.13.18 | WP_005364612.1 or WP_005367127.1 | -
Cysteine synthase  Thiosulfate | O-Acetyl-L-serine + Reduced thioredoxin + Thiosulfate ⇌ Acetate + L-Cysteine + H+ + Sulfite + Oxidized thioredoxin | cytosol | 2.5.1.47, 2.5.1.49, 4.2.99.8 | WP_005366620.1 | -
Cysteine Desulfhydrase | L-Cysteine + H2O → Hydrogen sulfide + Ammonium + Pyruvate | cytosol | 4.4.1.8 | WP_009083861.1 | -
Cysteine synthase | O-Acetyl-L-serine + Hydrogen sulfide → Acetate + L-Cysteine + H+ | cytosol | 2.5.1.65 | WP_005366620.1 | -
Cysteine desulfurase | L-Cysteine → L-Alanine + Sulfur | cytosol | - | WP_005364612.1 | -
Cysteine synthase | O-Acetyl-L-serine + Hydrogen sulfide → Acetate + L-Cysteine | cytosol | 2.5.1.47, 2.5.1.65 | WP_005366620.1 | -
Sulfate adenyltransferase | ATP + GTP + H2O + Sulfate → Adenosine 5'-phosphosulfate + GDP + Phosphate + Diphosphate | cytosol | 2.7.7.4 | WP_005364994.1 | -
Serine O-acetyltransferase | Acetyl-CoA + L-Serine ⇌ O-Acetyl-L-serine + CoA | cytosol | 2.3.1.30 | WP_005366621.1 | -
O-acetyl-L-serine sulfhydrylase | O-Acetyl-L-serine + Thiosulfate → Acetate + S-Sulfo-L-cysteine | cytosol | 2.5.1.47 | WP_005365042.1 or WP_005366620.1 | -